Cardiolipin Biosynthesis CL(18:1(9Z)/14:0/18:4(6Z,9Z,12Z,15Z)/18:2(9Z,12Z)) (SMP0213932, PW215625)

Organism: Homo sapiens
Category: Metabolite Pathway / Metabolic

Description:
Cardiolipin (CL) is an important component of the inner mitochondrial membrane where it constitutes about 20% of the total lipid composition. It is essential for the optimal function of numerous enzymes that are involved in mitochondrial energy metabolism (Wikipedia). Cardiolipin biosynthesis occurs mainly in the mitochondria, but there also exists an alternative synthesis route for CDP-diacylglycerol that takes place in the endoplasmic reticulum. This second route may supplement this pathway. All membrane-localized enzymes are coloured dark green in the image. First, dihydroxyacetone phosphate (or glycerone phosphate) from glycolysis is used by the cytosolic enzyme glycerol-3-phosphate dehydrogenase [NAD(+)] to synthesize sn-glycerol 3-phosphate. Second, the mitochondrial outer membrane enzyme glycerol-3-phosphate acyltransferase esterifies an acyl-group to the sn-1 position of sn-glycerol 3-phosphate to form 1-acyl-sn-glycerol 3-phosphate (lysophosphatidic acid or LPA). Third, the enzyme 1-acyl-sn-glycerol-3-phosphate acyltransferase converts LPA into phosphatidic acid (PA or 1,2-diacyl-sn-glycerol 3-phosphate) by esterifying an acyl-group to the sn-2 position of the glycerol backbone. PA is then transferred to the inner mitochondrial membrane to continue cardiolipin synthesis. Fourth, magnesium-dependent phosphatidate cytidylyltransferase catalyzes the conversion of PA into CDP-diacylglycerol. Fifth, CDP-diacylglycerol--glycerol-3-phosphate 3-phosphatidyltransferase synthesizes phosphatidylglycerophosphate (PGP). Sixth, phosphatidylglycerophosphatase and protein-tyrosine phosphatase dephosphorylates PGP to form phosphatidylglycerol (PG). Last, cardiolipin synthase catalyzes the synthesis of cardiolipin by transferring a phosphatidyl group from a second CDP-diacylglycerol to PG. It requires a divalent metal cation cofactor.

Reactions among these elements:
1. Dihydroxyacetone phosphate + NADH => Glycerol 3-phosphate + NAD; catalysed by Glycerol-3-phosphate dehydrogenase [NAD(+)], cytoplasmic (GPD1)
2. Oleoyl-CoA + Glycerol 3-phosphate => Coenzyme A + LysoPA(18:1(9Z)/0:0); catalysed by Glycerol-3-phosphate acyltransferase (GPAM), glycerol-3-phosphate acyltransferase

Proteins:
Glycerol-3-phosphate dehydrogenase [NAD(+)], cytoplasmic (GPD1, P21695); 1-Acyl-sn-glycerol-3-phosphate acyltransferase epsilon (AGPAT5, Q9NUQ2); Phosphatidate cytidylyltransferase 2 (CDS2, O95674); CDP-diacylglycerol--glycerol-3-phosphate 3-phosphatidyltransferase, mitochondrial (PGS1, Q32NB8); Phosphatidylglycerophosphatase and protein-tyrosine phosphatase 1 (PTPMT1, Q8WUK0); Cardiolipin synthase (CRLS1, Q9UJA2); Glycerol-3-phosphate acyltransferase

Genes in the diagram:
GPAM

Metabolites:
CDP-DG(18:1(9Z)/14:0); Coenzyme A; Cytidine monophosphate; Cytidine triphosphate; Dihydroxyacetone phosphate; Glycerol 3-phosphate; Hydrogen Ion; LysoPA(18:1(9Z)/0:0); NAD; NADH; Oleoyl-CoA; PA(18:1(9Z)/14:0); PG(16:0/16:0); PGP(18:1(9Z)/14:0); Phosphate; Pyrophosphate; Tetradecanoyl-CoA ; Water

References:
PMID 16678169, PMID 21173190, PMID 22409430, PMID 16460752, PMID 24549054, PMID 7772607, PMID 14702039, PMID 17974005